A KEGG organism pathway
Organism: Acinetobacter equi (Prokaryotes > Bacteria > other Gammaproteobacteria > Acinetobacter)
Derived from the reference map by orthology, which does not show that the pathway is active here.
Only part of this genome's gene assignments is listed here.

## Reaction sequence 1
1) Benzoate => (1R,6S)-1,6-Dihydroxycyclohexa-2,4-diene-1-carboxylate. Benzoate + NADH + H+ + Oxygen <=> (1R,6S)-1,6-Dihydroxycyclohexa-2,4-diene-1-carboxylate + NAD+ (R05621, EC 1.14.12.10). Catalysed by benzoate/toluate 1,2-dioxygenase subunit alpha: AOY20_11300; benzoate/toluate 1,2-dioxygenase subunit beta: AOY20_11295; benzoate/toluate 1,2-dioxygenase reductase component: AOY20_11290.
2) (1R,6S)-1,6-Dihydroxycyclohexa-2,4-diene-1-carboxylate => Catechol. (1R,6S)-1,6-Dihydroxycyclohexa-2,4-diene-1-carboxylate + NAD+ <=> Catechol + NADH + CO2 + H+ (R00813, EC 1.3.1.25). Catalysed by dihydroxycyclohexadiene carboxylate dehydrogenase: AOY20_11285.
3) New starting compound: Toluate => cis-1,2-Dihydroxy-4-methylcyclohexa-3,5-diene-1-carboxylate. Toluate + Oxygen + NADH + H+ <=> cis-1,2-Dihydroxy-4-methylcyclohexa-3,5-diene-1-carboxylate + NAD+ (R05290, EC 1.14.12.-). Catalysed by benzoate/toluate 1,2-dioxygenase subunit alpha: AOY20_11300; benzoate/toluate 1,2-dioxygenase subunit beta: AOY20_11295; benzoate/toluate 1,2-dioxygenase reductase component: AOY20_11290.
4) cis-1,2-Dihydroxy-4-methylcyclohexa-3,5-diene-1-carboxylate => 4-Methylcatechol. cis-1,2-Dihydroxy-4-methylcyclohexa-3,5-diene-1-carboxylate + NAD+ <=> 4-Methylcatechol + CO2 + NADH + H+ (R05292, EC 1.3.1.67). Catalysed by dihydroxycyclohexadiene carboxylate dehydrogenase: AOY20_11285.
5) New starting compound: o-Toluate => 1,2-Dihydroxy-6-methylcyclohexa-3,5-dienecarboxylate. o-Toluate + Oxygen + NADH + H+ <=> 1,2-Dihydroxy-6-methylcyclohexa-3,5-dienecarboxylate + NAD+ (R05428, EC 1.14.12.-). Catalysed by benzoate/toluate 1,2-dioxygenase subunit alpha: AOY20_11300; benzoate/toluate 1,2-dioxygenase subunit beta: AOY20_11295; benzoate/toluate 1,2-dioxygenase reductase component: AOY20_11290.
6) 1,2-Dihydroxy-6-methylcyclohexa-3,5-dienecarboxylate => 2,3-Dihydroxytoluene. 1,2-Dihydroxy-6-methylcyclohexa-3,5-dienecarboxylate + NAD+ <=> 2,3-Dihydroxytoluene + NADH + CO2 + H+ (R05314, EC 1.3.1.68). Catalysed by dihydroxycyclohexadiene carboxylate dehydrogenase: AOY20_11285.
7) New starting compound: m-Methylbenzoate => 1,6-Dihydroxy-5-methylcyclohexa-2,4-dienecarboxylate. m-Methylbenzoate + NADH + Oxygen + H+ <=> 1,6-Dihydroxy-5-methylcyclohexa-2,4-dienecarboxylate + NAD+ (R05665, EC 1.14.12.-). Catalysed by benzoate/toluate 1,2-dioxygenase subunit alpha: AOY20_11300; benzoate/toluate 1,2-dioxygenase subunit beta: AOY20_11295; benzoate/toluate 1,2-dioxygenase reductase component: AOY20_11290.
8) 1,6-Dihydroxy-5-methylcyclohexa-2,4-dienecarboxylate => 2,3-Dihydroxytoluene. 1,6-Dihydroxy-5-methylcyclohexa-2,4-dienecarboxylate + NAD+ <=> 2,3-Dihydroxytoluene + CO2 + NADH + H+ (R05309, EC 1.3.1.-). Catalysed by dihydroxycyclohexadiene carboxylate dehydrogenase: AOY20_11285.

## Reaction sequence 2
1) Catechol => cis,cis-Muconate. Catechol + Oxygen <=> cis,cis-Muconate (R00817, EC 1.13.11.1). Catalysed by catechol 1,2-dioxygenase: AOY20_11305.
2) cis,cis-Muconate <=> (S)-5-Oxo-2,5-dihydrofuran-2-acetate (R06989, EC 5.5.1.1). Catalysed by muconate cycloisomerase: AOY20_11315.
3) (S)-5-Oxo-2,5-dihydrofuran-2-acetate <=> 2-Oxo-2,3-dihydrofuran-5-acetate (R06990, EC 5.3.3.4). Catalysed by muconolactone D-isomerase: AOY20_11310.
4) 2-Oxo-2,3-dihydrofuran-5-acetate => 3-Oxoadipate. 2-Oxo-2,3-dihydrofuran-5-acetate + H2O <=> 3-Oxoadipate (R02991, EC 3.1.1.24). Catalysed by 3-oxoadipate enol-lactonase: AOY20_07205, AOY20_11260.

## Reaction sequence 3 (genes listed for only part of it)
1) trans-Cinnamate => cis-3-(3-Carboxyethenyl)-3,5-cyclohexadiene-1,2-diol. trans-Cinnamate + Oxygen + NADH + H+ <=> cis-3-(3-Carboxyethenyl)-3,5-cyclohexadiene-1,2-diol + NAD+ (R06783, EC 1.14.12.19). Catalysed by 3-phenylpropionate/trans-cinnamate dioxygenase ferredoxin reductase component: AOY20_01925; 3-phenylpropionate/trans-cinnamate dioxygenase subunit alpha: AOY20_01950; 3-phenylpropionate/trans-cinnamate dioxygenase subunit beta: AOY20_01945; 3-phenylpropionate/trans-cinnamate dioxygenase ferredoxin component: AOY20_01940.
2) cis-3-(3-Carboxyethenyl)-3,5-cyclohexadiene-1,2-diol => trans-2,3-Dihydroxycinnamate. cis-3-(3-Carboxyethenyl)-3,5-cyclohexadiene-1,2-diol + NAD+ <=> trans-2,3-Dihydroxycinnamate + NADH + H+ (R06785, EC 1.3.1.87). Catalysed by 2,3-dihydroxy-2,3-dihydrophenylpropionate dehydrogenase: AOY20_01935.
3) From the substrate of step 1: trans-Cinnamate => trans-3-Hydroxycinnamate. Reaction R06781.
4) trans-3-Hydroxycinnamate => trans-2,3-Dihydroxycinnamate. trans-3-Hydroxycinnamate + Oxygen + NADH + H+ <=> trans-2,3-Dihydroxycinnamate + H2O + NAD+ (R06787, EC 1.14.13.127). Catalysed by 3-(3-hydroxy-phenyl)propionate hydroxylase: mhpA (AOY20_07915).
5) trans-2,3-Dihydroxycinnamate => 2-Hydroxy-6-ketononatrienedioate. trans-2,3-Dihydroxycinnamate + Oxygen <=> 2-Hydroxy-6-ketononatrienedioate (R06788, EC 1.13.11.16). Catalysed by 2,3-dihydroxyphenylpropionate 1,2-dioxygenase: AOY20_01930.
6) 2-Hydroxy-6-ketononatrienedioate => 2-Hydroxy-2,4-pentadienoate. Reaction R06789.
7) 2-Hydroxy-2,4-pentadienoate => 4-Hydroxy-2-oxopentanoate. 2-Hydroxy-2,4-pentadienoate + H2O <=> 4-Hydroxy-2-oxopentanoate (R02601, EC 4.2.1.80). Catalysed by 2-keto-4-pentenoate hydratase: AOY20_01985.
8) 4-Hydroxy-2-oxopentanoate => Acetaldehyde. Acetaldehyde + Pyruvate <=> 4-Hydroxy-2-oxopentanoate (R00750, EC 4.1.3.39). Catalysed by 4-hydroxy-2-oxovalerate/4-hydroxy-2-oxohexanoate aldolase: AOY20_01975.
9) Acetaldehyde => Acetyl-CoA. Acetaldehyde + CoA + NAD+ <=> Acetyl-CoA + NADH + H+ (R00228, EC 1.2.1.10). Catalysed by acetaldehyde/propanal dehydrogenase: AOY20_01980.

## Further reactions
  2-Hydroxymuconate semialdehyde => 2-Hydroxy-2,4-pentadienoate. 2-Hydroxy-2,4-pentadienoate + Formate <=> 2-Hydroxymuconate semialdehyde + H2O (R02604, EC 3.7.1.9). Catalysed by 2-hydroxymuconate-semialdehyde hydrolase: AOY20_01960.
  2-Hydroxy-5-methyl-cis,cis-muconic semialdehyde => 2-Hydroxy-cis-hex-2,4-dienoate. 2-Hydroxy-5-methyl-cis,cis-muconic semialdehyde + H2O <=> Formate + 2-Hydroxy-cis-hex-2,4-dienoate (R05865, EC 3.7.1.9). Catalysed by 2-hydroxymuconate-semialdehyde hydrolase: AOY20_01960.
  4-Hydroxy-2-oxohexanoic acid => Pyruvate + Propanal. Propanal + Pyruvate <=> 4-Hydroxy-2-oxohexanoic acid (R05298, EC 4.1.3.43). Catalysed by 4-hydroxy-2-oxovalerate/4-hydroxy-2-oxohexanoate aldolase: AOY20_01975.
  Propanal => Propanoyl-CoA. Propanal + NAD+ + CoA <=> Propanoyl-CoA + NADH + H+ (R09097, EC 1.2.1.87). Catalysed by acetaldehyde/propanal dehydrogenase: AOY20_01980.
  5-Carboxymethyl-2-hydroxymuconate <=> 5-Carboxy-2-oxohept-3-enedioate (R04379, EC 5.3.3.10). Catalysed by 5-carboxymethyl-2-hydroxymuconate isomerase: AOY20_07460.
  2-Hydroxycyclohexane-1-carbonyl-CoA => 2-Oxocyclohexane-1-carbonyl-CoA. 2-Hydroxycyclohexane-1-carbonyl-CoA + NAD+ <=> 2-Oxocyclohexane-1-carbonyl-CoA + NADH + H+ (R05582, EC 1.1.1.-). Catalysed by 2-hydroxycyclohexanecarboxyl-CoA dehydrogenase: AOY20_11395.
  2-Oxocyclohexane-1-carbonyl-CoA => Pimeloyl-CoA. 2-Oxocyclohexane-1-carbonyl-CoA + H2O <=> Pimeloyl-CoA (R05592, EC 3.1.2.-). Catalysed by 2-ketocyclohexanecarboxyl-CoA hydrolase: AOY20_11400.
  4-Methylcatechol => 3-Methyl-cis,cis-hexadienedioate. 4-Methylcatechol + Oxygen <=> 3-Methyl-cis,cis-hexadienedioate (R05299, EC 1.13.11.1). Catalysed by catechol 1,2-dioxygenase: AOY20_11305.
  3-Methyl-cis,cis-hexadienedioate <=> 3-Methylmuconolactone (R09229, EC 5.5.1.1). Catalysed by muconate cycloisomerase: AOY20_11315.
  Toluate => cis-1,2-Dihydroxy-4-methylcyclohexa-3,5-diene-1-carboxylate. Toluate + Oxygen + NADPH + H+ <=> cis-1,2-Dihydroxy-4-methylcyclohexa-3,5-diene-1-carboxylate + NADP+ (R05291, EC 1.14.12.-). Catalysed by benzoate/toluate 1,2-dioxygenase subunit alpha: AOY20_11300; benzoate/toluate 1,2-dioxygenase subunit beta: AOY20_11295; benzoate/toluate 1,2-dioxygenase reductase component: AOY20_11290.
  cis-1,2-Dihydroxy-4-methylcyclohexa-3,5-diene-1-carboxylate => 4-Methylcatechol. cis-1,2-Dihydroxy-4-methylcyclohexa-3,5-diene-1-carboxylate + NADP+ <=> 4-Methylcatechol + CO2 + NADPH + H+ (R05293, EC 1.3.1.67). Catalysed by dihydroxycyclohexadiene carboxylate dehydrogenase: AOY20_11285.
  3,4-Dihydroxybenzoate => 3-Carboxy-cis,cis-muconate. 3,4-Dihydroxybenzoate + Oxygen <=> 3-Carboxy-cis,cis-muconate (R01631, EC 1.13.11.3). Catalysed by protocatechuate 3,4-dioxygenase, alpha subunit: AOY20_07220; protocatechuate 3,4-dioxygenase, beta subunit: AOY20_07215.
  3-Carboxy-cis,cis-muconate => 2-Carboxy-2,5-dihydro-5-oxofuran-2-acetate. 2-Carboxy-2,5-dihydro-5-oxofuran-2-acetate <=> 3-Carboxy-cis,cis-muconate (R03307, EC 5.5.1.2). Catalysed by 3-carboxy-cis,cis-muconate cycloisomerase: AOY20_07200.
  2-Carboxy-2,5-dihydro-5-oxofuran-2-acetate => 2-Oxo-2,3-dihydrofuran-5-acetate. 2-Carboxy-2,5-dihydro-5-oxofuran-2-acetate <=> 2-Oxo-2,3-dihydrofuran-5-acetate + CO2 (R03470, EC 4.1.1.44). Catalysed by 4-carboxymuconolactone decarboxylase: AOY20_07210.
  4-Hydroxybenzoate => 3,4-Dihydroxybenzoate. 4-Hydroxybenzoate + Oxygen + NADPH + H+ <=> 3,4-Dihydroxybenzoate + NADP+ + H2O (R01298, EC 1.14.13.2). Catalysed by p-hydroxybenzoate 3-monooxygenase: AOY20_07175.
  Benzoate => (1R,6S)-1,6-Dihydroxycyclohexa-2,4-diene-1-carboxylate. Benzoate + NADPH + H+ + Oxygen <=> (1R,6S)-1,6-Dihydroxycyclohexa-2,4-diene-1-carboxylate + NADP+ (R05622, EC 1.14.12.10). Catalysed by benzoate/toluate 1,2-dioxygenase subunit alpha: AOY20_11300; benzoate/toluate 1,2-dioxygenase subunit beta: AOY20_11295; benzoate/toluate 1,2-dioxygenase reductase component: AOY20_11290.
  2-Hydroxy-6-oxoocta-2,4,7-trienoate => Acrylic acid + 2-Hydroxy-2,4-pentadienoate. 2-Hydroxy-6-oxoocta-2,4,7-trienoate + H2O <=> 2-Hydroxy-2,4-pentadienoate + Acrylic acid (R05362, EC 3.7.1.9). Catalysed by 2-hydroxymuconate-semialdehyde hydrolase: AOY20_01960.
  2,4-Dichlorophenol => 3,5-Dichlorocatechol. 2,4-Dichlorophenol + Oxygen + NADPH + H+ <=> 3,5-Dichlorocatechol + NADP+ + H2O (R03997, EC 1.14.13.20). Catalysed by 2,4-dichlorophenol 6-monooxygenase: AOY20_13805.
  4-Chlorophenol => 4-Chlorocatechol. 4-Chlorophenol + Oxygen + NADPH + H+ <=> 4-Chlorocatechol + NADP+ + H2O (R05441, EC 1.14.13.20). Catalysed by 2,4-dichlorophenol 6-monooxygenase: AOY20_13805.
  3-(3-Hydroxyphenyl)propanoic acid => 3-(2,3-Dihydroxyphenyl)propanoate. 3-(3-Hydroxyphenyl)propanoic acid + Oxygen + NADH + H+ <=> 3-(2,3-Dihydroxyphenyl)propanoate + H2O + NAD+ (R06786, EC 1.14.13.127). Catalysed by 3-(3-hydroxy-phenyl)propionate hydroxylase: mhpA.
  3-(2,3-Dihydroxyphenyl)propanoate => 2-Hydroxy-6-oxonona-2,4-diene-1,9-dioate. 3-(2,3-Dihydroxyphenyl)propanoate + Oxygen <=> 2-Hydroxy-6-oxonona-2,4-diene-1,9-dioate (R04376, EC 1.13.11.16). Catalysed by 2,3-dihydroxyphenylpropionate 1,2-dioxygenase: AOY20_01930.
  Phenylpropanoate => cis-3-(Carboxy-ethyl)-3,5-cyclo-hexadiene-1,2-diol. Phenylpropanoate + Oxygen + NADH + H+ <=> cis-3-(Carboxy-ethyl)-3,5-cyclo-hexadiene-1,2-diol + NAD+ (R06782, EC 1.14.12.19). Catalysed by 3-phenylpropionate/trans-cinnamate dioxygenase ferredoxin reductase component: AOY20_01925; 3-phenylpropionate/trans-cinnamate dioxygenase subunit alpha: AOY20_01950; 3-phenylpropionate/trans-cinnamate dioxygenase subunit beta: AOY20_01945; 3-phenylpropionate/trans-cinnamate dioxygenase ferredoxin component: AOY20_01940.
  cis-3-(Carboxy-ethyl)-3,5-cyclo-hexadiene-1,2-diol => 3-(2,3-Dihydroxyphenyl)propanoate. cis-3-(Carboxy-ethyl)-3,5-cyclo-hexadiene-1,2-diol + NAD+ <=> 3-(2,3-Dihydroxyphenyl)propanoate + NADH + H+ (R06784, EC 1.3.1.87). Catalysed by 2,3-dihydroxy-2,3-dihydrophenylpropionate dehydrogenase: AOY20_01935.
  1-Hydroxymethylnaphthalene => 1-Naphthaldehyde. 1-Hydroxymethylnaphthalene + NAD+ <=> 1-Naphthaldehyde + NADH + H+ (R06917, EC 1.1.1.1). Catalysed by S-(hydroxymethyl)glutathione dehydrogenase / alcohol dehydrogenase: AOY20_11715, AOY20_12730.
  (2-Naphthyl)methanol => 2-Naphthaldehyde. (2-Naphthyl)methanol + NAD+ <=> 2-Naphthaldehyde + NADH + H+ (R06927, EC 1.1.1.1). Catalysed by S-(hydroxymethyl)glutathione dehydrogenase / alcohol dehydrogenase: AOY20_11715, AOY20_12730.
  2-Fluorobenzoate => 6-Fluorocyclohexadiene-cis,cis-1,2-diol-1-carboxylate. 2-Fluorobenzoate + NADH + H+ + Oxygen <=> 6-Fluorocyclohexadiene-cis,cis-1,2-diol-1-carboxylate + NAD+ (R08101, EC 1.14.12.10). Catalysed by benzoate/toluate 1,2-dioxygenase subunit alpha: AOY20_11300; benzoate/toluate 1,2-dioxygenase subunit beta: AOY20_11295; benzoate/toluate 1,2-dioxygenase reductase component: AOY20_11290.
  3-Fluorobenzoate => 5-Fluorocyclohexadiene-cis,cis-1,2-diol-1-carboxylate. 3-Fluorobenzoate + NADH + H+ + Oxygen <=> 5-Fluorocyclohexadiene-cis,cis-1,2-diol-1-carboxylate + NAD+ (R08109, EC 1.14.12.10). Catalysed by benzoate/toluate 1,2-dioxygenase subunit alpha: AOY20_11300; benzoate/toluate 1,2-dioxygenase subunit beta: AOY20_11295; benzoate/toluate 1,2-dioxygenase reductase component: AOY20_11290.
  5-Fluorocyclohexadiene-cis,cis-1,2-diol-1-carboxylate => 4-Fluorocatechol. 5-Fluorocyclohexadiene-cis,cis-1,2-diol-1-carboxylate + NAD+ <=> 4-Fluorocatechol + NADH + CO2 + H+ (R08112, EC 1.3.1.25). Catalysed by dihydroxycyclohexadiene carboxylate dehydrogenase: AOY20_11285.
  4-Fluorobenzoate => 4-Fluorocyclohexadiene-cis,cis-1,2-diol-1-carboxylate. 4-Fluorobenzoate + NADH + H+ + Oxygen <=> 4-Fluorocyclohexadiene-cis,cis-1,2-diol-1-carboxylate + NAD+ (R08110, EC 1.14.12.10). Catalysed by benzoate/toluate 1,2-dioxygenase subunit alpha: AOY20_11300; benzoate/toluate 1,2-dioxygenase subunit beta: AOY20_11295; benzoate/toluate 1,2-dioxygenase reductase component: AOY20_11290.
  4-Fluorocyclohexadiene-cis,cis-1,2-diol-1-carboxylate => 4-Fluorocatechol. 4-Fluorocyclohexadiene-cis,cis-1,2-diol-1-carboxylate + NAD+ <=> 4-Fluorocatechol + NADH + CO2 + H+ (R08113, EC 1.3.1.25). Catalysed by dihydroxycyclohexadiene carboxylate dehydrogenase: AOY20_11285.

This pathway is Degradation of aromatic compounds - Acinetobacter equi.
KEGG pathway aei01220
Class: Pathway map

## Modules complete in this genome
  Benzoate degradation, benzoate => catechol / methylbenzoate => methylcatechol (M00551)
  Catechol ortho-cleavage, catechol => 3-oxoadipate (M00568)
